# Metabolic pathways - Bacillus anthracis Ames Ancestor (part 2 of 8)
KEGG pathway bar01100
Organism: Bacillus anthracis Ames Ancestor (Prokaryotes > Bacteria > Bacilli > Bacillus)
The steps and any description are KEGG's general ones. This genome's genes are matched to them by orthology.

Glycolysis (Embden-Meyerhof pathway), glucose => pyruvate (module M00001, complete in this genome):
5) Glycerone phosphate <=> D-Glyceraldehyde 3-phosphate. D-Glyceraldehyde 3-phosphate <=> Glycerone phosphate (R01015, EC 5.3.1.1). Catalysed by triosephosphate isomerase (TIM): tpi (GBAA_5366).
6) D-Glyceraldehyde 3-phosphate <=> 3-Phospho-D-glyceroyl phosphate. D-Glyceraldehyde 3-phosphate + Orthophosphate + NAD+ <=> 3-Phospho-D-glyceroyl phosphate + NADH + H+ (R01061, EC 1.2.1.12, 1.2.1.59). Catalysed by glyceraldehyde 3-phosphate dehydrogenase (phosphorylating): gap2 (GBAA_5369); glyceraldehyde-3-phosphate dehydrogenase (NAD(P)+) (phosphorylating): gap1 (GBAA_4827). Alternatively: D-Glyceraldehyde 3-phosphate + Orthophosphate + NADP+ <=> 3-Phospho-D-glyceroyl phosphate + NADPH + H+ (R01063, EC 1.2.1.59). Catalysed by glyceraldehyde-3-phosphate dehydrogenase (NAD(P)+) (phosphorylating): gap1.
7) 3-Phospho-D-glyceroyl phosphate <=> 3-Phospho-D-glycerate. ATP + 3-Phospho-D-glycerate <=> ADP + 3-Phospho-D-glyceroyl phosphate (R01512, EC 2.7.2.3). Catalysed by phosphoglycerate kinase: pgk (GBAA_5367).
8) 3-Phospho-D-glycerate <=> 2-Phospho-D-glycerate. 2-Phospho-D-glycerate <=> 3-Phospho-D-glycerate (R01518, EC 5.4.2.11, 5.4.2.12). Catalysed by 2,3-bisphosphoglycerate-dependent phosphoglycerate mutase: GBAA_1745, GBAA_2076, gpm (GBAA_2488), GBAA_3876, GBAA_5203; 2,3-bisphosphoglycerate-independent phosphoglycerate mutase: gpmI (GBAA_5365).
9) 2-Phospho-D-glycerate <=> Phosphoenolpyruvate. 2-Phospho-D-glycerate <=> Phosphoenolpyruvate + H2O (R00658, EC 4.2.1.11). Catalysed by enolase 1/2/3: eno (GBAA_5364).
10) Phosphoenolpyruvate <=> Pyruvate. ATP + Pyruvate <=> ADP + Phosphoenolpyruvate (R00200, EC 2.7.1.40). Catalysed by pyruvate kinase: pykA1 (GBAA_3382), pyk (GBAA_4843).

Histidine biosynthesis, PRPP => histidine (module M00026, complete in this genome):
1) 5-Phospho-alpha-D-ribose 1-diphosphate <=> 1-(5-Phospho-D-ribosyl)-ATP. 1-(5-Phospho-D-ribosyl)-ATP + Diphosphate <=> ATP + 5-Phospho-alpha-D-ribose 1-diphosphate (R01071, EC 2.4.2.17). Catalysed by ATP phosphoribosyltransferase: hisG (GBAA_1425); ATP phosphoribosyltransferase regulatory subunit: GBAA_1424.
2) 1-(5-Phospho-D-ribosyl)-ATP <=> Phosphoribosyl-AMP. 1-(5-Phospho-D-ribosyl)-ATP + H2O <=> Phosphoribosyl-AMP + Diphosphate (R04035, EC 3.6.1.31). Catalysed by phosphoribosyl-ATP pyrophosphohydrolase: hisI (GBAA_5744).
3) Phosphoribosyl-AMP <=> 5-(5-Phospho-D-ribosylaminoformimino)-1-(5-phosphoribosyl)-imidazole-4-carboxamide. Phosphoribosyl-AMP + H2O <=> 5-(5-Phospho-D-ribosylaminoformimino)-1-(5-phosphoribosyl)-imidazole-4-carboxamide (R04037, EC 3.5.4.19). Catalysed by phosphoribosyl-AMP cyclohydrolase: hisE (GBAA_1431).
4) 5-(5-Phospho-D-ribosylaminoformimino)-1-(5-phosphoribosyl)-imidazole-4-carboxamide <=> N-(5'-Phospho-D-1'-ribulosylformimino)-5-amino-1-(5''-phospho-D-ribosyl)-4-imidazolecarboxamide (R04640, EC 5.3.1.16). Catalysed by phosphoribosylformimino-5-aminoimidazole carboxamide ribotide isomerase: hisA (GBAA_1429).
5) N-(5'-Phospho-D-1'-ribulosylformimino)-5-amino-1-(5''-phospho-D-ribosyl)-4-imidazolecarboxamide <=> D-erythro-1-(Imidazol-4-yl)glycerol 3-phosphate. N-(5'-Phospho-D-1'-ribulosylformimino)-5-amino-1-(5''-phospho-D-ribosyl)-4-imidazolecarboxamide + L-Glutamine <=> D-erythro-1-(Imidazol-4-yl)glycerol 3-phosphate + 1-(5'-Phosphoribosyl)-5-amino-4-imidazolecarboxamide + L-Glutamate (R04558, EC 4.3.2.10). Catalysed by imidazole glycerol-phosphate synthase subunit HisF: hisF (GBAA_1430); imidazole glycerol-phosphate synthase subunit HisH: hisH (GBAA_1428).
6) D-erythro-1-(Imidazol-4-yl)glycerol 3-phosphate <=> 3-(Imidazol-4-yl)-2-oxopropyl phosphate. D-erythro-1-(Imidazol-4-yl)glycerol 3-phosphate <=> 3-(Imidazol-4-yl)-2-oxopropyl phosphate + H2O (R03457, EC 4.2.1.19). Catalysed by imidazoleglycerol-phosphate dehydratase: hisB (GBAA_1427).
7) 3-(Imidazol-4-yl)-2-oxopropyl phosphate <=> L-Histidinol phosphate. L-Histidinol phosphate + 2-Oxoglutarate <=> 3-(Imidazol-4-yl)-2-oxopropyl phosphate + L-Glutamate (R03243, EC 2.6.1.9). Catalysed by histidinol-phosphate aminotransferase: hisC1 (GBAA_1539), hisC2 (GBAA_2955).
8) L-Histidinol phosphate <=> L-Histidinol. L-Histidinol phosphate + H2O <=> L-Histidinol + Orthophosphate (R03013, EC 3.1.3.15). Catalysed by histidinol-phosphatase (PHP family): GBAA_1432.
9) L-Histidinol <=> L-Histidinal. L-Histidinol + NAD+ <=> L-Histidinal + NADH + H+ (R03012, EC 1.1.1.23). Catalysed by histidinol dehydrogenase: hisD (GBAA_1426).
10) L-Histidinal <=> L-Histidine. L-Histidinal + H2O + NAD+ <=> L-Histidine + NADH + H+ (R01163, EC 1.1.1.23). Catalysed by histidinol dehydrogenase: hisD.

Lysine biosynthesis, acetyl-DAP pathway, aspartate => lysine (module M00525, complete in this genome):
1) L-Aspartate <=> 4-Phospho-L-aspartate. ATP + L-Aspartate <=> ADP + 4-Phospho-L-aspartate (R00480, EC 2.7.2.4). Catalysed by aspartate kinase: dapG1 (GBAA_1811), dapG2 (GBAA_3936).
2) 4-Phospho-L-aspartate <=> L-Aspartate 4-semialdehyde. L-Aspartate 4-semialdehyde + Orthophosphate + NADP+ <=> 4-Phospho-L-aspartate + NADPH + H+ (R02291, EC 1.2.1.11). Catalysed by aspartate-semialdehyde dehydrogenase: asd1 (GBAA_2436), asd2 (GBAA_3937).
3) L-Aspartate 4-semialdehyde <=> (2S,4S)-4-Hydroxy-2,3,4,5-tetrahydrodipicolinate. L-Aspartate 4-semialdehyde + Pyruvate <=> (2S,4S)-4-Hydroxy-2,3,4,5-tetrahydrodipicolinate + H2O (R10147, EC 4.3.3.7). Catalysed by 4-hydroxy-tetrahydrodipicolinate synthase: dapA1 (GBAA_2832), dapA2 (GBAA_3935).
4) (2S,4S)-4-Hydroxy-2,3,4,5-tetrahydrodipicolinate <=> 2,3,4,5-Tetrahydrodipicolinate. 2,3,4,5-Tetrahydrodipicolinate + NAD+ + H2O <=> (2S,4S)-4-Hydroxy-2,3,4,5-tetrahydrodipicolinate + NADH + H+ (R04198, EC 1.17.1.8). Catalysed by 4-hydroxy-tetrahydrodipicolinate reductase: dapB (GBAA_1555). Alternatively: 2,3,4,5-Tetrahydrodipicolinate + NADP+ + H2O <=> (2S,4S)-4-Hydroxy-2,3,4,5-tetrahydrodipicolinate + NADPH + H+ (R04199, EC 1.17.1.8). Catalysed by 4-hydroxy-tetrahydrodipicolinate reductase: dapB.
5) 2,3,4,5-Tetrahydrodipicolinate <=> N-Acetyl-L-2-amino-6-oxopimelate. 2,3,4,5-Tetrahydrodipicolinate + Acetyl-CoA + H2O <=> N-Acetyl-L-2-amino-6-oxopimelate + CoA (R04364, EC 2.3.1.89). Catalysed by tetrahydrodipicolinate N-acetyltransferase: GBAA_4194.
6) N-Acetyl-L-2-amino-6-oxopimelate <=> N6-Acetyl-LL-2,6-diaminoheptanedioate. N6-Acetyl-LL-2,6-diaminoheptanedioate + 2-Oxoglutarate <=> N-Acetyl-L-2-amino-6-oxopimelate + L-Glutamate (R04467, EC 2.6.1.-). Catalysed by aminotransferase: GBAA_4225.
7) N6-Acetyl-LL-2,6-diaminoheptanedioate <=> LL-2,6-Diaminoheptanedioate. N6-Acetyl-LL-2,6-diaminoheptanedioate + H2O <=> Acetate + LL-2,6-Diaminoheptanedioate (R02733, EC 3.5.1.47). Catalysed by N-acetyldiaminopimelate deacetylase: GBAA_4193.
8) LL-2,6-Diaminoheptanedioate <=> meso-2,6-Diaminoheptanedioate (R02735, EC 5.1.1.7). Catalysed by diaminopimelate epimerase: dapF (GBAA_5170).
9) meso-2,6-Diaminoheptanedioate <=> L-Lysine. meso-2,6-Diaminoheptanedioate <=> L-Lysine + CO2 (R00451, EC 4.1.1.20). Catalysed by diaminopimelate decarboxylase: lysA (GBAA_1438).

Methionine biosynthesis, aspartate => homoserine => methionine (module M00017, complete in this genome):
1) L-Aspartate <=> 4-Phospho-L-aspartate. Reaction R00480 (dapG1, dapG2), as in step 1 of module M00525.
2) 4-Phospho-L-aspartate <=> L-Aspartate 4-semialdehyde. Reaction R02291 (asd1, asd2), as in step 2 of module M00525.
3) L-Aspartate 4-semialdehyde <=> L-Homoserine. L-Homoserine + NAD+ <=> L-Aspartate 4-semialdehyde + NADH + H+ (R01773, EC 1.1.1.3). Catalysed by homoserine dehydrogenase: hom1 (GBAA_1968), GBAA_2608, hom2 (GBAA_5654). Alternatively: L-Homoserine + NADP+ <=> L-Aspartate 4-semialdehyde + NADPH + H+ (R01775, EC 1.1.1.3). Catalysed by homoserine dehydrogenase: hom1, GBAA_2608, hom2.
4) L-Homoserine <=> O-Succinyl-L-homoserine. Succinyl-CoA + L-Homoserine <=> CoA + O-Succinyl-L-homoserine (R01777, EC 2.3.1.46). Catalysed by homoserine O-acetyltransferase/O-succinyltransferase: GBAA_4983; homoserine O-succinyltransferase/O-acetyltransferase: metA (GBAA_5655).
5) O-Succinyl-L-homoserine <=> L-Cystathionine. O-Succinyl-L-homoserine + L-Cysteine <=> L-Cystathionine + Succinate (R03260, EC 2.5.1.48). Catalysed by cystathionine gamma-synthase: metI (GBAA_4480).
6) From the product of step 3: L-Homoserine <=> O-Phospho-L-homoserine. ATP + L-Homoserine <=> ADP + O-Phospho-L-homoserine (R01771, EC 2.7.1.39). Catalysed by homoserine kinase: thrB (GBAA_1970).
7) O-Phospho-L-homoserine <=> L-Cystathionine. Reaction R13363. No gene is listed for this step.
8) L-Cystathionine <=> L-Homocysteine. L-Cystathionine + H2O <=> L-Homocysteine + Ammonia + Pyruvate (R01286, EC 4.4.1.13). Catalysed by cysteine-S-conjugate beta-lyase: GBAA_4481; cysteine-S-conjugate beta-lyase: GBAA_5138.
9) L-Homocysteine <=> L-Methionine. 5-Methyltetrahydrofolate + L-Homocysteine <=> Tetrahydrofolate + L-Methionine (R00946, EC 2.1.1.13). Catalysed by 5-methyltetrahydrofolate--homocysteine methyltransferase: metH (GBAA_4478); methionine synthase / methylenetetrahydrofolate reductase (NADH): GBAA_4479. Alternatively: 5-Methyltetrahydropteroyltri-L-glutamate + L-Homocysteine <=> Tetrahydropteroyltri-L-glutamate + L-Methionine (R04405, EC 2.1.1.14). Catalysed by 5-methyltetrahydropteroyltriglutamate--homocysteine methyltransferase: metE (GBAA_4218).

Pimeloyl-ACP biosynthesis, BioC-BioH pathway, malonyl-ACP => pimeloyl-ACP (module M00572, complete in this genome):
1) Malonyl-[acyl-carrier protein] <=> Malonyl-[acp] methyl ester. S-Adenosyl-L-methionine + Malonyl-[acyl-carrier protein] <=> S-Adenosyl-L-homocysteine + Malonyl-[acp] methyl ester (R09543, EC 2.1.1.197). Catalysed by malonyl-CoA O-methyltransferase: GBAA_4337.
2) Malonyl-[acp] methyl ester <=> 3-Ketoglutaryl-[acp] methyl ester. Malonyl-[acp] methyl ester + Malonyl-[acyl-carrier protein] <=> 3-Ketoglutaryl-[acp] methyl ester + CO2 + Acyl-carrier protein (R10115, EC 2.3.1.179). Catalysed by 3-oxoacyl-[acyl-carrier-protein] synthase II: fabF.
3) 3-Ketoglutaryl-[acp] methyl ester <=> 3-Hydroxyglutaryl-[acp] methyl ester. 3-Ketoglutaryl-[acp] methyl ester + NADPH + H+ <=> 3-Hydroxyglutaryl-[acp] methyl ester + NADP+ (R10116, EC 1.1.1.100). Catalysed by 3-oxoacyl-[acyl-carrier protein] reductase: GBAA_1847, GBAA_3204, GBAA_3385, GBAA_3440, GBAA_3610, GBAA_3921, fabG, GBAA_4874.
4) 3-Hydroxyglutaryl-[acp] methyl ester <=> Enoylglutaryl-[acp] methyl ester. 3-Hydroxyglutaryl-[acp] methyl ester <=> Enoylglutaryl-[acp] methyl ester + H2O (R10117, EC 4.2.1.59). Catalysed by 3-hydroxyacyl-[acyl-carrier-protein] dehydratase: GBAA_2900, fabZ.
5) Enoylglutaryl-[acp] methyl ester <=> Glutaryl-[acp] methyl ester. Enoylglutaryl-[acp] methyl ester + NADPH + H+ <=> Glutaryl-[acp] methyl ester + NADP+ (R10118, EC 1.3.1.10). Catalysed by enoyl-[acyl-carrier protein] reductase I: fabI.
6) Glutaryl-[acp] methyl ester <=> 3-Ketopimeloyl-[acp] methyl ester. Glutaryl-[acp] methyl ester + Malonyl-[acyl-carrier protein] <=> 3-Ketopimeloyl-[acp] methyl ester + CO2 + Acyl-carrier protein (R10119, EC 2.3.1.179). Catalysed by 3-oxoacyl-[acyl-carrier-protein] synthase II: fabF.
7) 3-Ketopimeloyl-[acp] methyl ester <=> 3-Hydroxypimeloyl-[acp] methyl ester. 3-Ketopimeloyl-[acp] methyl ester + NADPH + H+ <=> 3-Hydroxypimeloyl-[acp] methyl ester + NADP+ (R10120, EC 1.1.1.100). Catalysed by 3-oxoacyl-[acyl-carrier protein] reductase: GBAA_1847, GBAA_3204, GBAA_3385, GBAA_3440, GBAA_3610, GBAA_3921, fabG, GBAA_4874.
8) 3-Hydroxypimeloyl-[acp] methyl ester <=> Enoylpimeloyl-[acp] methyl ester. 3-Hydroxypimeloyl-[acp] methyl ester <=> Enoylpimeloyl-[acp] methyl ester + H2O (R10121, EC 4.2.1.59). Catalysed by 3-hydroxyacyl-[acyl-carrier-protein] dehydratase: GBAA_2900, fabZ.
9) Enoylpimeloyl-[acp] methyl ester <=> Pimeloyl-[acyl-carrier protein] methyl ester. Enoylpimeloyl-[acp] methyl ester + NADPH + H+ <=> Pimeloyl-[acyl-carrier protein] methyl ester + NADP+ (R10122, EC 1.3.1.10). Catalysed by enoyl-[acyl-carrier protein] reductase I: fabI.
10) Pimeloyl-[acyl-carrier protein] methyl ester <=> Pimeloyl-[acyl-carrier protein]. Pimeloyl-[acyl-carrier protein] methyl ester + H2O <=> Pimeloyl-[acyl-carrier protein] + Methanol (R09725, EC 3.1.1.85). Catalysed by pimeloyl-[acyl-carrier protein] methyl ester esterase: GBAA_4338.

Riboflavin biosynthesis, plants and bacteria, GTP => riboflavin/FMN/FAD (module M00125, complete in this genome):
1) GTP <=> 2,5-Diamino-6-(5-phospho-D-ribosylamino)pyrimidin-4(3H)-one. GTP + 4 H2O <=> Formate + 2,5-Diamino-6-(5-phospho-D-ribosylamino)pyrimidin-4(3H)-one + 2 Orthophosphate (R00425, EC 3.5.4.25). Catalysed by 3,4-dihydroxy 2-butanone 4-phosphate synthase / GTP cyclohydrolase II: ribBA (GBAA_4333).
2) 2,5-Diamino-6-(5-phospho-D-ribosylamino)pyrimidin-4(3H)-one <=> 5-Amino-6-(5'-phosphoribosylamino)uracil. 2,5-Diamino-6-(5-phospho-D-ribosylamino)pyrimidin-4(3H)-one + H2O <=> 5-Amino-6-(5'-phosphoribosylamino)uracil + Ammonia (R03459, EC 3.5.4.26). Catalysed by diaminohydroxyphosphoribosylaminopyrimidine deaminase / 5-amino-6-(5-phosphoribosylamino)uracil reductase: ribD (GBAA_4331).
3) 5-Amino-6-(5'-phosphoribosylamino)uracil <=> 5-Amino-6-(5'-phospho-D-ribitylamino)uracil. 5-Amino-6-(5'-phospho-D-ribitylamino)uracil + NADP+ <=> 5-Amino-6-(5'-phosphoribosylamino)uracil + NADPH + H+ (R03458, EC 1.1.1.193). Catalysed by diaminohydroxyphosphoribosylaminopyrimidine deaminase / 5-amino-6-(5-phosphoribosylamino)uracil reductase: ribD.
4) 5-Amino-6-(5'-phospho-D-ribitylamino)uracil <=> 5-Amino-6-(1-D-ribitylamino)uracil. 5-Amino-6-(5'-phospho-D-ribitylamino)uracil + H2O <=> 5-Amino-6-(1-D-ribitylamino)uracil + Orthophosphate (R07280, EC 3.1.3.104). Catalysed by 5-amino-6-(5-phospho-D-ribitylamino)uracil phosphatase: GBAA_1174.
5) New starting compound: D-Ribulose 5-phosphate <=> L-3,4-Dihydroxybutan-2-one 4-phosphate. D-Ribulose 5-phosphate <=> L-3,4-Dihydroxybutan-2-one 4-phosphate + Formate (R07281, EC 4.1.99.12). Catalysed by 3,4-dihydroxy 2-butanone 4-phosphate synthase / GTP cyclohydrolase II: ribBA.
6) 5-Amino-6-(1-D-ribitylamino)uracil + L-3,4-Dihydroxybutan-2-one 4-phosphate <=> 6,7-Dimethyl-8-(D-ribityl)lumazine. 5-Amino-6-(1-D-ribitylamino)uracil + L-3,4-Dihydroxybutan-2-one 4-phosphate <=> 6,7-Dimethyl-8-(D-ribityl)lumazine + 2 H2O + Orthophosphate (R04457, EC 2.5.1.78). Catalysed by 6,7-dimethyl-8-ribityllumazine synthase: ribH (GBAA_4334).
7) 6,7-Dimethyl-8-(D-ribityl)lumazine <=> Riboflavin. 2 6,7-Dimethyl-8-(D-ribityl)lumazine <=> Riboflavin + 5-Amino-6-(1-D-ribitylamino)uracil (R00066, EC 2.5.1.9). Catalysed by riboflavin synthase: ribE (GBAA_4332).
8) Riboflavin <=> FMN. ATP + Riboflavin <=> ADP + FMN (R00549, EC 2.7.1.26). Catalysed by riboflavin kinase / FMN adenylyltransferase: ribF (GBAA_3946).
9) FMN <=> FAD. ATP + FMN <=> Diphosphate + FAD (R00161, EC 2.7.7.2). Catalysed by riboflavin kinase / FMN adenylyltransferase: ribF.

Gluconeogenesis, oxaloacetate => fructose-6P (module M00003, complete in this genome):
1) Oxaloacetate <=> Phosphoenolpyruvate. ATP + Oxaloacetate <=> ADP + Phosphoenolpyruvate + CO2 (R00341, EC 4.1.1.49). Catalysed by phosphoenolpyruvate carboxykinase (ATP): pckA (GBAA_5019).
2) Phosphoenolpyruvate <=> 2-Phospho-D-glycerate. Reaction R00658 (eno), as in step 9 of module M00001.
3) 2-Phospho-D-glycerate <=> 3-Phospho-D-glycerate. Reaction R01518 (GBAA_1745, GBAA_2076, gpm, GBAA_3876, GBAA_5203, gpmI), as in step 8 of module M00001.
4) 3-Phospho-D-glycerate <=> 3-Phospho-D-glyceroyl phosphate. Reaction R01512 (pgk), as in step 7 of module M00001.
5) 3-Phospho-D-glyceroyl phosphate <=> D-Glyceraldehyde 3-phosphate. Reaction R01061 (gap2, gap1), as in step 6 of module M00001. Alternatively: Reaction R01063 (gap1), as in step 6 of module M00001.
6) D-Glyceraldehyde 3-phosphate <=> Glycerone phosphate. Reaction R01015 (tpi), as in step 5 of module M00001.
7) Glycerone phosphate + D-Glyceraldehyde 3-phosphate <=> D-Fructose 1,6-bisphosphate. Reaction R01068 (fba1, fba2), as in step 4 of module M00001.
8) D-Fructose 1,6-bisphosphate <=> D-Fructose 6-phosphate. D-Fructose 1,6-bisphosphate + H2O <=> D-Fructose 6-phosphate + Orthophosphate (R00762, EC 3.1.3.11). Catalysed by fructose-1,6-bisphosphatase II: fbp1 (GBAA_5195), fbp2 (GBAA_5576).

Menaquinone biosynthesis, chorismate (+ polyprenyl-PP) => menaquinol (module M00116, complete in this genome):
1) Chorismate <=> Isochorismate (R01717, EC 5.4.4.2). Catalysed by isochorismate synthase: dhbC (GBAA_2369); menaquinone-specific isochorismate synthase: menF (GBAA_5112).
2) Isochorismate <=> 2-Succinyl-5-enolpyruvyl-6-hydroxy-3-cyclohexene-1-carboxylate. Isochorismate + 2-Oxoglutarate <=> 2-Succinyl-5-enolpyruvyl-6-hydroxy-3-cyclohexene-1-carboxylate + CO2 (R08165, EC 2.2.1.9). Catalysed by 2-succinyl-5-enolpyruvyl-6-hydroxy-3-cyclohexene-1-carboxylate synthase: menD (GBAA_5111).
3) 2-Succinyl-5-enolpyruvyl-6-hydroxy-3-cyclohexene-1-carboxylate <=> (1R,6R)-6-Hydroxy-2-succinylcyclohexa-2,4-diene-1-carboxylate. 2-Succinyl-5-enolpyruvyl-6-hydroxy-3-cyclohexene-1-carboxylate <=> (1R,6R)-6-Hydroxy-2-succinylcyclohexa-2,4-diene-1-carboxylate + Pyruvate (R08166, EC 4.2.99.20). Catalysed by 2-succinyl-6-hydroxy-2,4-cyclohexadiene-1-carboxylate synthase: GBAA_5110.
4) (1R,6R)-6-Hydroxy-2-succinylcyclohexa-2,4-diene-1-carboxylate <=> 2-Succinylbenzoate. 2-Succinylbenzoate + H2O <=> (1R,6R)-6-Hydroxy-2-succinylcyclohexa-2,4-diene-1-carboxylate (R04031, EC 4.2.1.113). Catalysed by o-succinylbenzoate synthase: GBAA_5107.
5) 2-Succinylbenzoate <=> 2-Succinylbenzoyl-CoA. ATP + 2-Succinylbenzoate + CoA <=> AMP + Diphosphate + 2-Succinylbenzoyl-CoA (R04030, EC 6.2.1.26). Catalysed by o-succinylbenzoate---CoA ligase: GBAA_5108.
6) 2-Succinylbenzoyl-CoA <=> 1,4-Dihydroxy-2-naphthoyl-CoA. 2-Succinylbenzoyl-CoA <=> 1,4-Dihydroxy-2-naphthoyl-CoA + H2O (R07263, EC 4.1.3.36). Catalysed by naphthoate synthase: menB (GBAA_5109).
7) 1,4-Dihydroxy-2-naphthoyl-CoA <=> 1,4-Dihydroxy-2-naphthoate. 1,4-Dihydroxy-2-naphthoyl-CoA + H2O <=> 1,4-Dihydroxy-2-naphthoate + CoA (R07262, EC 3.1.2.28). Catalysed by 1,4-dihydroxy-2-naphthoyl-CoA hydrolase: GBAA_5148.
8) 1,4-Dihydroxy-2-naphthoate + all-trans-Polyprenyl diphosphate <=> Demethylmenaquinol. all-trans-Polyprenyl diphosphate + 1,4-Dihydroxy-2-naphthoate <=> Demethylmenaquinol + Diphosphate + CO2 (R10757, EC 2.5.1.74). Catalysed by 1,4-dihydroxy-2-naphthoate polyprenyltransferase: GBAA_3186, GBAA_5113.
9) Demethylmenaquinol <=> Menaquinol. Demethylmenaquinol + S-Adenosyl-L-methionine <=> Menaquinol + S-Adenosyl-L-homocysteine (R09736, EC 2.1.1.163). Catalysed by demethylmenaquinone methyltransferase / 2-methoxy-6-polyprenyl-1,4-benzoquinol methylase: menG (GBAA_1534).

C5 isoprenoid biosynthesis, non-mevalonate pathway (module M00096, complete in this genome):
1) D-Glyceraldehyde 3-phosphate + Pyruvate <=> 1-Deoxy-D-xylulose 5-phosphate. Pyruvate + D-Glyceraldehyde 3-phosphate <=> 1-Deoxy-D-xylulose 5-phosphate + CO2 (R05636, EC 2.2.1.7). Catalysed by 1-deoxy-D-xylulose-5-phosphate synthase: dxs (GBAA_4400).
2) 1-Deoxy-D-xylulose 5-phosphate <=> 2-C-Methyl-D-erythritol 4-phosphate. 2-C-Methyl-D-erythritol 4-phosphate + NADP+ <=> 1-Deoxy-D-xylulose 5-phosphate + NADPH + H+ (R05688, EC 1.1.1.267). Catalysed by 1-deoxy-D-xylulose-5-phosphate reductoisomerase: dxr1 (GBAA_3409), dxr2 (GBAA_3959).
3) 2-C-Methyl-D-erythritol 4-phosphate <=> 4-(Cytidine 5'-diphospho)-2-C-methyl-D-erythritol. 2-C-Methyl-D-erythritol 4-phosphate + CTP <=> 4-(Cytidine 5'-diphospho)-2-C-methyl-D-erythritol + Diphosphate (R05633, EC 2.7.7.60). Catalysed by 2-C-methyl-D-erythritol 4-phosphate cytidylyltransferase: ispD (GBAA_0084).
4) 4-(Cytidine 5'-diphospho)-2-C-methyl-D-erythritol <=> 2-Phospho-4-(cytidine 5'-diphospho)-2-C-methyl-D-erythritol. 4-(Cytidine 5'-diphospho)-2-C-methyl-D-erythritol + ATP <=> 2-Phospho-4-(cytidine 5'-diphospho)-2-C-methyl-D-erythritol + ADP (R05634, EC 2.7.1.148). Catalysed by 4-diphosphocytidyl-2-C-methyl-D-erythritol kinase: ispE (GBAA_0043).
5) 2-Phospho-4-(cytidine 5'-diphospho)-2-C-methyl-D-erythritol <=> 2-C-Methyl-D-erythritol 2,4-cyclodiphosphate. 2-Phospho-4-(cytidine 5'-diphospho)-2-C-methyl-D-erythritol <=> 2-C-Methyl-D-erythritol 2,4-cyclodiphosphate + CMP (R05637, EC 4.6.1.12). Catalysed by 2-C-methyl-D-erythritol 2,4-cyclodiphosphate synthase: ispF (GBAA_0085).
6) 2-C-Methyl-D-erythritol 2,4-cyclodiphosphate <=> 1-Hydroxy-2-methyl-2-butenyl 4-diphosphate. 2-C-Methyl-D-erythritol 2,4-cyclodiphosphate + 2 Reduced ferredoxin <=> 1-Hydroxy-2-methyl-2-butenyl 4-diphosphate + H2O + 2 Oxidized ferredoxin (R08689, EC 1.17.7.1). Catalysed by (E)-4-hydroxy-3-methylbut-2-enyl-diphosphate synthase: gcpE (GBAA_4502). Alternatively: 1-Hydroxy-2-methyl-2-butenyl 4-diphosphate + H2O + Oxidized flavodoxin <=> 2-C-Methyl-D-erythritol 2,4-cyclodiphosphate + Reduced flavodoxin (R10859, EC 1.17.7.3). Catalysed by (E)-4-hydroxy-3-methylbut-2-enyl-diphosphate synthase: gcpE.
7) 1-Hydroxy-2-methyl-2-butenyl 4-diphosphate <=> Isopentenyl diphosphate. 1-Hydroxy-2-methyl-2-butenyl 4-diphosphate + 2 Reduced ferredoxin + 2 H+ <=> Isopentenyl diphosphate + 2 Oxidized ferredoxin + H2O (R05884, EC 1.17.7.4). Catalysed by 4-hydroxy-3-methylbut-2-en-1-yl diphosphate reductase: lytB (GBAA_4511).
8) Isopentenyl diphosphate <=> Dimethylallyl diphosphate (R01123, EC 5.3.3.2). Catalysed by isopentenyl-diphosphate Delta-isomerase: GBAA_1520.

Heme biosynthesis, bacteria, glutamyl-tRNA => coproporphyrin III => heme (module M00926, complete in this genome):
1) L-Glutamyl-tRNA(Glu) <=> (S)-4-Amino-5-oxopentanoate. L-Glutamyl-tRNA(Glu) + NADPH + H+ <=> (S)-4-Amino-5-oxopentanoate + tRNA(Glu) + NADP+ (R04109, EC 1.2.1.70). Catalysed by glutamyl-tRNA reductase: hemA (GBAA_4698).
2) (S)-4-Amino-5-oxopentanoate <=> 5-Aminolevulinate. 5-Aminolevulinate <=> (S)-4-Amino-5-oxopentanoate (R02272, EC 5.4.3.8). Catalysed by glutamate-1-semialdehyde 2,1-aminomutase: hemL1 (GBAA_0531), hemL2 (GBAA_4693).
3) 5-Aminolevulinate <=> Porphobilinogen. 2 5-Aminolevulinate <=> Porphobilinogen + 2 H2O (R00036, EC 4.2.1.24). Catalysed by porphobilinogen synthase: hemB (GBAA_4694).
4) Porphobilinogen <=> Hydroxymethylbilane. 4 Porphobilinogen + H2O <=> Hydroxymethylbilane + 4 Ammonia (R00084, EC 2.5.1.61). Catalysed by hydroxymethylbilane synthase: hemC (GBAA_4696).
5) Hydroxymethylbilane <=> Uroporphyrinogen III. Hydroxymethylbilane <=> Uroporphyrinogen III + H2O (R03165, EC 4.2.1.75). Catalysed by uroporphyrinogen-III synthase: hemD (GBAA_4695); uroporphyrinogen III methyltransferase / synthase: GBAA_2144.
6) Uroporphyrinogen III <=> Coproporphyrinogen III. Uroporphyrinogen III <=> Coproporphyrinogen III + 4 CO2 (R03197, EC 4.1.1.37). Catalysed by uroporphyrinogen decarboxylase: hemE (GBAA_1070).
7) Coproporphyrinogen III <=> Coproporphyrin III. Coproporphyrinogen III + 3 Oxygen <=> Coproporphyrin III + 3 Hydrogen peroxide (R04178, EC 1.3.3.15). Catalysed by protoporphyrinogen/coproporphyrinogen III oxidase: hemY1 (GBAA_1072), hemY2 (GBAA_2418).
8) Coproporphyrin III <=> Fe-coproporphyrin III. Fe-coproporphyrin III + 2 H+ <=> Coproporphyrin III + Fe2+ (R11329, EC 4.99.1.9). Catalysed by protoporphyrin/coproporphyrin ferrochelatase: hemH1 (GBAA_1071), hemH2 (GBAA_1158).
9) Fe-coproporphyrin III <=> Heme. Fe-coproporphyrin III + 2 Hydrogen peroxide <=> Heme + 2 CO2 + 4 H2O (R11522, EC 1.3.98.5). Catalysed by hydrogen peroxide-dependent heme synthase: GBAA_5637.

Deoxyribonucleotide biosynthesis, ADP/GDP/CDP/UDP => dATP/dGTP/dCTP/dUTP (module M00053, complete in this genome):
1) ADP <=> dADP. dADP + Thioredoxin disulfide + H2O <=> Thioredoxin + ADP (R02017, EC 1.17.4.1). Catalysed by ribonucleoside-diphosphate reductase alpha chain: nrdE (GBAA_1371); ribonucleoside-diphosphate reductase beta chain: nrdF (GBAA_1372).
2) dADP <=> dATP. ATP + dADP <=> ADP + dATP (R01137, EC 2.7.4.6). Catalysed by nucleoside-diphosphate kinase: GBAA_1536.
3) New starting compound: GDP <=> dGDP. dGDP + Thioredoxin disulfide + H2O <=> GDP + Thioredoxin (R02019, EC 1.17.4.1). Catalysed by ribonucleoside-diphosphate reductase alpha chain: nrdE; ribonucleoside-diphosphate reductase beta chain: nrdF.
4) dGDP <=> dGTP. ATP + dGDP <=> ADP + dGTP (R01857, EC 2.7.4.6). Catalysed by nucleoside-diphosphate kinase: GBAA_1536.
5) New starting compound: CDP <=> dCDP. dCDP + Thioredoxin disulfide + H2O <=> Thioredoxin + CDP (R02024, EC 1.17.4.1). Catalysed by ribonucleoside-diphosphate reductase alpha chain: nrdE; ribonucleoside-diphosphate reductase beta chain: nrdF.
6) dCDP <=> dCTP. ATP + dCDP <=> ADP + dCTP (R02326, EC 2.7.4.6). Catalysed by nucleoside-diphosphate kinase: GBAA_1536.
7) New starting compound: UDP <=> dUDP. dUDP + Thioredoxin disulfide + H2O <=> Thioredoxin + UDP (R02018, EC 1.17.4.1). Catalysed by ribonucleoside-diphosphate reductase alpha chain: nrdE; ribonucleoside-diphosphate reductase beta chain: nrdF.
8) dUDP <=> dUTP. ATP + dUDP <=> ADP + dUTP (R02331, EC 2.7.4.6). Catalysed by nucleoside-diphosphate kinase: GBAA_1536.

Siroheme biosynthesis, glutamyl-tRNA => siroheme (module M00846, complete in this genome):
1) L-Glutamyl-tRNA(Glu) <=> (S)-4-Amino-5-oxopentanoate. Reaction R04109 (hemA), as in step 1 of module M00926.
2) (S)-4-Amino-5-oxopentanoate <=> 5-Aminolevulinate. Reaction R02272 (hemL1, hemL2), as in step 2 of module M00926.
3) 5-Aminolevulinate <=> Porphobilinogen. Reaction R00036 (hemB), as in step 3 of module M00926.
4) Porphobilinogen <=> Hydroxymethylbilane. Reaction R00084 (hemC), as in step 4 of module M00926.
5) Hydroxymethylbilane <=> Uroporphyrinogen III. Reaction R03165 (hemD, GBAA_2144), as in step 5 of module M00926.
6) Uroporphyrinogen III <=> Precorrin 2. 2 S-Adenosyl-L-methionine + Uroporphyrinogen III <=> 2 S-Adenosyl-L-homocysteine + Precorrin 2 (R03194, EC 2.1.1.107). Catalysed by uroporphyrin-III C-methyltransferase: cysG (GBAA_1445); uroporphyrinogen III methyltransferase / synthase: GBAA_2144.
7) Precorrin 2 <=> Sirohydrochlorin. Precorrin 2 + NAD+ <=> Sirohydrochlorin + NADH + H+ (R03947, EC 1.3.1.76). Catalysed by precorrin-2 dehydrogenase: GBAA_1447, GBAA_2142.
8) Sirohydrochlorin <=> Siroheme. Siroheme + 2 H+ <=> Fe2+ + Sirohydrochlorin (R02864, EC 4.99.1.4). Catalysed by sirohydrochlorin ferrochelatase: GBAA_1446.

PreQ1 biosynthesis, GTP => 7-Aminomethyl-7-deazaguanine (module M00988, complete in this genome):
1) GTP <=> Formamidopyrimidine nucleoside triphosphate. Reaction R00428 (mtrA), as in step 1 of module M00126.
2) Formamidopyrimidine nucleoside triphosphate <=> 2,5-Diaminopyrimidine nucleoside triphosphate. Reaction R05046 (mtrA), as in step 2 of module M00126.
3) 2,5-Diaminopyrimidine nucleoside triphosphate <=> 2,5-Diamino-6-(5'-triphosphoryl-3',4'-trihydroxy-2'-oxopentyl)-amino-4-oxopyrimidine. Reaction R05048 (mtrA), as in step 3 of module M00126.
4) 2,5-Diamino-6-(5'-triphosphoryl-3',4'-trihydroxy-2'-oxopentyl)-amino-4-oxopyrimidine <=> 7,8-Dihydroneopterin 3'-triphosphate. Reaction R04639 (mtrA), as in step 4 of module M00126.
5) 7,8-Dihydroneopterin 3'-triphosphate <=> 6-Carboxy-5,6,7,8-tetrahydropterin. 7,8-Dihydroneopterin 3'-triphosphate + H2O <=> 6-Carboxy-5,6,7,8-tetrahydropterin + Acetaldehyde + Triphosphate (R09959, EC 4.1.2.50). Catalysed by 6-pyruvoyltetrahydropterin/6-carboxytetrahydropterin synthase: GBAA_1360.
6) 6-Carboxy-5,6,7,8-tetrahydropterin <=> 7-Carboxy-7-carbaguanine. 6-Carboxy-5,6,7,8-tetrahydropterin <=> 7-Carboxy-7-carbaguanine + Ammonia (R10002, EC 4.3.99.3). Catalysed by 7-carboxy-7-deazaguanine synthase: GBAA_1361.
7) 7-Carboxy-7-carbaguanine <=> 7-Cyano-7-carbaguanine. 2 ATP + Ammonia + 7-Carboxy-7-carbaguanine <=> 2 AMP + 2 Diphosphate + 7-Cyano-7-carbaguanine (R09978, EC 6.3.4.20). Catalysed by 7-cyano-7-deazaguanine synthase: GBAA_1359.
8) 7-Cyano-7-carbaguanine <=> 7-Aminomethyl-7-carbaguanine. 7-Aminomethyl-7-carbaguanine + 2 NADP+ <=> 7-Cyano-7-carbaguanine + 2 NADPH + 2 H+ (R07605, EC 1.7.1.13). Catalysed by 7-cyano-7-deazaguanine reductase: GBAA_1362.

Methylcitrate cycle (module M00982, complete in this genome):
1) Oxaloacetate + Propanoyl-CoA <=> 2-Methylcitrate. 2-Methylcitrate + CoA <=> Propanoyl-CoA + Oxaloacetate + H2O (R00931, EC 2.3.3.5). Catalysed by 2-methylcitrate synthase: citZ.
2) 2-Methylcitrate <=> 2-Methyl-trans-aconitate. Reaction R11263. No gene is listed for this step.
3) 2-Methyl-trans-aconitate <=> (Z)-But-2-ene-1,2,3-tricarboxylate. Reaction R11264. No gene is listed for this step.
* Alternative to steps 2-3: 2-Methylcitrate <=> (Z)-But-2-ene-1,2,3-tricarboxylate. 2-Methylcitrate <=> (Z)-But-2-ene-1,2,3-tricarboxylate + H2O (R04424, EC 4.2.1.79). Catalysed by 2-methylcitrate dehydratase: mmgE (GBAA_2349).
4) (Z)-But-2-ene-1,2,3-tricarboxylate <=> (2S,3R)-3-Hydroxybutane-1,2,3-tricarboxylate. (2S,3R)-3-Hydroxybutane-1,2,3-tricarboxylate <=> (Z)-But-2-ene-1,2,3-tricarboxylate + H2O (R04425, EC 4.2.1.99). Catalysed by aconitate hydratase A / 2-methylisocitrate dehydratase: acnA.
5) (2S,3R)-3-Hydroxybutane-1,2,3-tricarboxylate <=> Succinate. (2S,3R)-3-Hydroxybutane-1,2,3-tricarboxylate <=> Pyruvate + Succinate (R00409, EC 4.1.3.30). Catalysed by isocitrate/methylisocitrate lyase: aceA (GBAA_1132); methylisocitrate lyase: prpB (GBAA_2350).
6) Succinate <=> Fumarate. Reaction R02164 (sdhA, sdhB, sdhC), as in step 8 of module M00009.
7) Fumarate <=> (S)-Malate. Reaction R01082 (fumA, fumC), as in step 9 of module M00009.
8) (S)-Malate <=> Oxaloacetate. Reaction R00342 (mdh), as in step 10 of module M00009. Alternatively: Reaction R00361 (mqo), as in step 10 of module M00009.
